Pathway: Microbial metabolism in diverse environments - Stomoxys calcitrans (stable fly)
KEGG pathway scac01120
Organism: Stomoxys calcitrans (stable fly) (Eukaryotes > Animals > Insects > Diptera)
The steps and any description are KEGG's general ones. This genome's genes are matched to them by orthology.
Only part of this genome's gene assignments is listed here.
Class: Pathway map

## Pentose phosphate pathway, oxidative phase, glucose-6P => ribulose-5P (module M00006, complete in this genome)
1) beta-D-Glucose 6-phosphate <=> D-Glucono-1,5-lactone 6-phosphate. beta-D-Glucose 6-phosphate + NADP+ <=> D-Glucono-1,5-lactone 6-phosphate + NADPH + H+ (R02736, EC 1.1.1.363, 1.1.1.49). Catalysed by glucose-6-phosphate 1-dehydrogenase: Zw (106082911). Alternatively: beta-D-Glucose 6-phosphate + NAD+ <=> D-Glucono-1,5-lactone 6-phosphate + NADH + H+ (R10907, EC 1.1.1.363). Catalysed by glucose-6-phosphate 1-dehydrogenase: Zw.
2) D-Glucono-1,5-lactone 6-phosphate <=> 6-Phospho-D-gluconate. D-Glucono-1,5-lactone 6-phosphate + H2O <=> 6-Phospho-D-gluconate (R02035, EC 3.1.1.31). Catalysed by 6-phosphogluconolactonase: 106087556.
3) 6-Phospho-D-gluconate <=> D-Ribulose 5-phosphate. 6-Phospho-D-gluconate + NADP+ <=> D-Ribulose 5-phosphate + CO2 + NADPH + H+ (R01528, EC 1.1.1.44). Catalysed by 6-phosphogluconate dehydrogenase: Pgd (106093134). Alternatively: 6-Phospho-D-gluconate + NAD+ <=> D-Ribulose 5-phosphate + CO2 + NADH + H+ (R10221, EC 1.1.1.343). Catalysed by 6-phosphogluconate dehydrogenase: Pgd.

## Pentose phosphate pathway, non-oxidative phase, fructose-6P => ribose-5P (module M00007, complete in this genome)
1) D-Fructose 6-phosphate + D-Glyceraldehyde 3-phosphate <=> D-Erythrose 4-phosphate + D-Xylulose 5-phosphate (R01067, EC 2.2.1.1). Catalysed by transketolase: 106088470.
2) D-Erythrose 4-phosphate + D-Fructose 6-phosphate <=> Sedoheptulose 7-phosphate + D-Glyceraldehyde 3-phosphate. Reaction R08575.
3) Sedoheptulose 7-phosphate + D-Glyceraldehyde 3-phosphate <=> D-Ribose 5-phosphate + D-Xylulose 5-phosphate (R01641, EC 2.2.1.1). Catalysed by transketolase: 106088470.
4) D-Xylulose 5-phosphate <=> D-Ribulose 5-phosphate. D-Ribulose 5-phosphate <=> D-Xylulose 5-phosphate (R01529, EC 5.1.3.1). Catalysed by ribulose-phosphate 3-epimerase: Rpe (106081440).
5) D-Ribulose 5-phosphate <=> D-Ribose 5-phosphate. D-Ribose 5-phosphate <=> D-Ribulose 5-phosphate (R01056, EC 5.3.1.6). Catalysed by ribose 5-phosphate isomerase A: Rpi (106091750).

## Pentose phosphate pathway (Pentose phosphate cycle) (module M00004, partly present)
1) beta-D-Glucose 6-phosphate <=> D-Glucono-1,5-lactone 6-phosphate. Reaction R02736 (Zw), as in step 1 of module M00006. Alternatively: Reaction R10907 (Zw), as in step 1 of module M00006.
2) D-Glucono-1,5-lactone 6-phosphate <=> 6-Phospho-D-gluconate. Reaction R02035 (106087556), as in step 2 of module M00006.
3) 6-Phospho-D-gluconate <=> D-Ribulose 5-phosphate. Reaction R01528 (Pgd), as in step 3 of module M00006. Alternatively: Reaction R10221 (Pgd), as in step 3 of module M00006.
4) D-Ribulose 5-phosphate <=> D-Xylulose 5-phosphate. Reaction R01529 (Rpe), as in step 4 of module M00007.
5) From the product of step 3: D-Ribulose 5-phosphate <=> D-Ribose 5-phosphate. Reaction R01056 (Rpi), as in step 5 of module M00007.
6) D-Ribose 5-phosphate + D-Xylulose 5-phosphate <=> Sedoheptulose 7-phosphate + D-Glyceraldehyde 3-phosphate. Reaction R01641 (106088470), as in step 3 of module M00007.
7) Sedoheptulose 7-phosphate + D-Glyceraldehyde 3-phosphate <=> D-Erythrose 4-phosphate + D-Fructose 6-phosphate. Reaction R08575.
8) D-Erythrose 4-phosphate + D-Xylulose 5-phosphate <=> D-Fructose 6-phosphate + D-Glyceraldehyde 3-phosphate. Reaction R01067 (106088470), as in step 1 of module M00007.
9) D-Fructose 6-phosphate <=> alpha-D-Glucose 6-phosphate. alpha-D-Glucose 6-phosphate <=> D-Fructose 6-phosphate (R13199, EC 5.3.1.9). Catalysed by glucose-6-phosphate isomerase: Pgi (106095064).
10) alpha-D-Glucose 6-phosphate <=> beta-D-Glucose 6-phosphate (R02739, EC 5.1.3.15, 5.3.1.9). Catalysed by glucose-6-phosphate 1-epimerase: 106091722; glucose-6-phosphate isomerase: Pgi.

## Reductive pentose phosphate cycle (Calvin cycle) (module M00165, partly present)
1) CO2 + D-Ribulose 1,5-bisphosphate <=> 3-Phospho-D-glycerate. Reaction R00024.
2) 3-Phospho-D-glycerate <=> 3-Phospho-D-glyceroyl phosphate. ATP + 3-Phospho-D-glycerate <=> ADP + 3-Phospho-D-glyceroyl phosphate (R01512, EC 2.7.2.3). Catalysed by phosphoglycerate kinase: Pgk (106086576).
3) 3-Phospho-D-glyceroyl phosphate <=> D-Glyceraldehyde 3-phosphate. D-Glyceraldehyde 3-phosphate + Orthophosphate + NAD+ <=> 3-Phospho-D-glyceroyl phosphate + NADH + H+ (R01061, EC 1.2.1.12). Catalysed by glyceraldehyde 3-phosphate dehydrogenase (phosphorylating): Gapdh2 (106083225), 106095233.
4) D-Glyceraldehyde 3-phosphate <=> Glycerone phosphate (R01015, EC 5.3.1.1). Catalysed by triosephosphate isomerase (TIM): Tpi (106086799).
5) D-Glyceraldehyde 3-phosphate + Glycerone phosphate <=> D-Fructose 1,6-bisphosphate. D-Fructose 1,6-bisphosphate <=> Glycerone phosphate + D-Glyceraldehyde 3-phosphate (R01068, EC 4.1.2.13). Catalysed by fructose-bisphosphate aldolase, class I: Ald1 (106087935).
6) D-Fructose 1,6-bisphosphate <=> D-Fructose 6-phosphate. D-Fructose 1,6-bisphosphate + H2O <=> D-Fructose 6-phosphate + Orthophosphate (R00762, EC 3.1.3.11). Catalysed by fructose-1,6-bisphosphatase I: fbp (106081387).
7) D-Fructose 6-phosphate + D-Glyceraldehyde 3-phosphate <=> D-Erythrose 4-phosphate + D-Xylulose 5-phosphate. Reaction R01067 (106088470), as in step 1 of module M00007.
8) D-Erythrose 4-phosphate + Glycerone phosphate <=> Sedoheptulose 1,7-bisphosphate. Sedoheptulose 1,7-bisphosphate <=> Glycerone phosphate + D-Erythrose 4-phosphate (R01829, EC 4.1.2.13). Catalysed by fructose-bisphosphate aldolase, class I: Ald1.
9) From the product of step 7: D-Erythrose 4-phosphate + D-Fructose 6-phosphate <=> Sedoheptulose 7-phosphate + D-Glyceraldehyde 3-phosphate. Reaction R08575.
10) From the product of step 8: Sedoheptulose 1,7-bisphosphate <=> Sedoheptulose 7-phosphate. Reaction R01845.
11) Sedoheptulose 7-phosphate + D-Glyceraldehyde 3-phosphate <=> D-Ribose 5-phosphate + D-Xylulose 5-phosphate. Reaction R01641 (106088470), as in step 3 of module M00007.
12) D-Ribose 5-phosphate <=> D-Ribulose 5-phosphate. Reaction R01056 (Rpi), as in step 5 of module M00007.
13) From the product of step 11: D-Xylulose 5-phosphate <=> D-Ribulose 5-phosphate. Reaction R01529 (Rpe), as in step 4 of module M00007.
14) D-Ribulose 5-phosphate <=> D-Ribulose 1,5-bisphosphate. Reaction R01523.

## Further reactions
Acetyl-CoA <=> Malonyl-CoA. ATP + Acetyl-CoA + HCO3- <=> ADP + Orthophosphate + Malonyl-CoA (R00742, EC 6.4.1.2). Catalysed by acetyl-CoA carboxylase / biotin carboxylase 1: ACC (106092987).
3-Hydroxypropionyl-CoA <=> Propenoyl-CoA. 3-Hydroxypropionyl-CoA <=> Propenoyl-CoA + H2O (R03045, EC 4.2.1.17). Catalysed by enoyl-CoA hydratase: Echs1 (106082145); enoyl-CoA hydratase / long-chain 3-hydroxyacyl-CoA dehydrogenase: Mtpalpha (106091191).
Succinate <=> Fumarate. Quinone + Succinate <=> Hydroquinone + Fumarate (R02164, EC 1.3.5.1). Catalysed by succinate dehydrogenase (ubiquinone) flavoprotein subunit: SdhA (106081694); succinate dehydrogenase (ubiquinone) cytochrome b560 subunit: SdhCL (106084704).
Fumarate <=> (S)-Malate. (S)-Malate <=> Fumarate + H2O (R01082, EC 4.2.1.2). Catalysed by fumarate hydratase, class II: 106093035.
Crotonoyl-CoA <=> (S)-3-Hydroxybutanoyl-CoA. (S)-3-Hydroxybutanoyl-CoA <=> Crotonoyl-CoA + H2O (R03026, EC 4.2.1.17). Catalysed by enoyl-CoA hydratase: Echs1; enoyl-CoA hydratase / long-chain 3-hydroxyacyl-CoA dehydrogenase: Mtpalpha.
Acetoacetyl-CoA <=> Acetyl-CoA. 2 Acetyl-CoA <=> CoA + Acetoacetyl-CoA (R00238, EC 2.3.1.9). Catalysed by acetyl-CoA C-acetyltransferase: Acat2 (106084818).
Pyruvate <=> Oxaloacetate. ATP + Pyruvate + HCO3- <=> ADP + Orthophosphate + Oxaloacetate (R00344, EC 6.4.1.1). Catalysed by pyruvate carboxylase: PCB (106083307).
Oxaloacetate <=> (S)-Malate. (S)-Malate + NAD+ <=> Oxaloacetate + NADH + H+ (R00342, EC 1.1.1.37). Catalysed by malate dehydrogenase: Mdh1 (106081158); malate dehydrogenase: Mdh2 (106089244).
2-Oxoglutarate <=> Isocitrate. Isocitrate + NADP+ <=> 2-Oxoglutarate + CO2 + NADPH + H+ (R00267, EC 1.1.1.42). Catalysed by isocitrate dehydrogenase: Idh (106090461).
Citrate <=> Acetyl-CoA. ATP + Citrate + CoA <=> ADP + Orthophosphate + Acetyl-CoA + Oxaloacetate (R00352, EC 2.3.3.8). Catalysed by ATP citrate (pro-S)-lyase: ATPCL (106080979).
Oxaloacetate + Acetyl-CoA <=> Citrate. Citrate + CoA <=> Acetyl-CoA + H2O + Oxaloacetate (R00351, EC 2.3.3.1). Catalysed by citrate synthase: kdn (106085744).
Isocitrate <=> Oxalosuccinate. Isocitrate + NADP+ <=> Oxalosuccinate + NADPH + H+ (R01899, EC 1.1.1.42). Catalysed by isocitrate dehydrogenase: Idh.
Oxalosuccinate <=> 2-Oxoglutarate. Oxalosuccinate <=> 2-Oxoglutarate + CO2 (R00268, EC 1.1.1.42). Catalysed by isocitrate dehydrogenase: Idh.
2-Oxoglutarate <=> L-Glutamate. L-Glutamate + NADP+ + H2O <=> 2-Oxoglutarate + Ammonia + NADPH + H+ (R00248, EC 1.4.1.3). Catalysed by glutamate dehydrogenase (NAD(P)+): bb8 (106082796), Gdh (106091372).
Glutaryl-CoA <=> Crotonoyl-CoA. Glutaryl-CoA + Electron-transferring flavoprotein <=> Crotonoyl-CoA + Reduced electron-transferring flavoprotein + CO2 (R02488, EC 1.3.8.6). Catalysed by glutaryl-CoA dehydrogenase: 106089142.
Glycine <=> L-Serine. 5,10-Methylenetetrahydrofolate + Glycine + H2O <=> Tetrahydrofolate + L-Serine (R00945, EC 2.1.2.1). Catalysed by glycine hydroxymethyltransferase: Shmt (106085490).
L-Serine <=> Hydroxypyruvate. L-Serine + Glyoxylate <=> Hydroxypyruvate + Glycine (R00588, EC 2.6.1.45). Catalysed by alanine-glyoxylate transaminase / serine-glyoxylate transaminase / serine-pyruvate transaminase: Agxt (106083005).
Hydroxypyruvate <=> D-Glycerate. D-Glycerate + NAD+ <=> Hydroxypyruvate + NADH + H+ (R01388, EC 1.1.1.81). Catalysed by glyoxylate/hydroxypyruvate reductase: 106089219.
D-Glycerate <=> 2-Phospho-D-glycerate. D-Glycerate + ATP <=> 2-Phospho-D-glycerate + ADP (R08572, EC 2.7.1.165). Catalysed by glycerate 2-kinase: 106090533.
2-Phospho-D-glycerate <=> Phosphoenolpyruvate. 2-Phospho-D-glycerate <=> Phosphoenolpyruvate + H2O (R00658, EC 4.2.1.11). Catalysed by enolase 1/2/3: Eno (106081708).
5-Carboxy-2-pentenoyl-CoA <=> (3S)-3-Hydroxyadipyl-CoA. 5-Carboxy-2-pentenoyl-CoA + H2O <=> (3S)-3-Hydroxyadipyl-CoA (R06942, EC 4.2.1.17). Catalysed by enoyl-CoA hydratase: Echs1; enoyl-CoA hydratase / long-chain 3-hydroxyacyl-CoA dehydrogenase: Mtpalpha.
Oxaloacetate <=> L-Aspartate. L-Aspartate + 2-Oxoglutarate <=> Oxaloacetate + L-Glutamate (R00355, EC 2.6.1.1). Catalysed by aspartate aminotransferase, cytoplasmic: Got1 (106092412); aspartate aminotransferase, mitochondrial: Got2 (106084056).
Pyruvate <=> L-Alanine. L-Alanine + 2-Oxoglutarate <=> Pyruvate + L-Glutamate (R00258, EC 2.6.1.2). Catalysed by alanine transaminase: 106091945.
Acetate <=> Acetyl-CoA. ATP + Acetate + CoA <=> AMP + Diphosphate + Acetyl-CoA (R00235, EC 6.2.1.1). Catalysed by acetyl-CoA synthetase: AcCoAS (106094587).
Formate + Tetrahydrofolate <=> 10-Formyltetrahydrofolate. Tetrahydrofolate + Formate + ATP <=> ADP + Orthophosphate + 10-Formyltetrahydrofolate (R00943, EC 6.3.4.3). Catalysed by methylenetetrahydrofolate dehydrogenase (NADP+) / methenyltetrahydrofolate cyclohydrolase / formyltetrahydrofolate synthetase: pug (106093221).
10-Formyltetrahydrofolate <=> 5,10-Methenyltetrahydrofolate. 5,10-Methenyltetrahydrofolate + H2O <=> 10-Formyltetrahydrofolate + H+ (R01655, EC 3.5.4.9). Catalysed by methylenetetrahydrofolate dehydrogenase (NADP+) / methenyltetrahydrofolate cyclohydrolase / formyltetrahydrofolate synthetase: pug.
5,10-Methenyltetrahydrofolate <=> 5,10-Methylenetetrahydrofolate. 5,10-Methylenetetrahydrofolate + NADP+ <=> 5,10-Methenyltetrahydrofolate + NADPH (R01220, EC 1.5.1.5). Catalysed by methylenetetrahydrofolate dehydrogenase (NADP+) / methenyltetrahydrofolate cyclohydrolase / formyltetrahydrofolate synthetase: pug.
(2R)-3-Sulfolactate <=> 3-Sulfopyruvate. (2R)-3-Sulfolactate + NAD+ <=> 3-Sulfopyruvate + NADH + H+ (R07136, EC 1.1.1.37). Catalysed by malate dehydrogenase: Mdh1; malate dehydrogenase: Mdh2.
3-Oxopropanoate <=> Acetyl-CoA. 3-Oxopropanoate + CoA + NAD+ <=> Acetyl-CoA + CO2 + NADH + H+ (R00705, EC 1.2.1.18, 1.2.1.27). Catalysed by malonate-semialdehyde dehydrogenase (acetylating) / methylmalonate-semialdehyde dehydrogenase: 106081407.
3-Oxopropanoate <=> Acetyl-CoA. 3-Oxopropanoate + CoA + NADP+ <=> Acetyl-CoA + CO2 + NADPH + H+ (R00706, EC 1.2.1.18). Catalysed by malonate-semialdehyde dehydrogenase (acetylating) / methylmalonate-semialdehyde dehydrogenase: 106081407.
D-Fructose 6-phosphate <=> D-Fructose 1,6-bisphosphate. ATP + D-Fructose 6-phosphate <=> ADP + D-Fructose 1,6-bisphosphate (R00756, EC 2.7.1.11). Catalysed by 6-phosphofructokinase 1: Pfk (106091046).
Sulfate <=> Adenylyl sulfate. ATP + Sulfate <=> Diphosphate + Adenylyl sulfate (R00529, EC 2.7.7.4). Catalysed by 3'-phosphoadenosine 5'-phosphosulfate synthase: Papss (106086275).
Adenylyl sulfate <=> 3'-Phosphoadenylyl sulfate. ATP + Adenylyl sulfate <=> ADP + 3'-Phosphoadenylyl sulfate (R00509, EC 2.7.1.25). Catalysed by 3'-phosphoadenosine 5'-phosphosulfate synthase: Papss.
Acetaldehyde <=> Acetate. Acetaldehyde + NAD+ + H2O <=> Acetate + NADH + H+ (R00710, EC 1.2.1.3). Catalysed by aldehyde dehydrogenase family 7 member A1: Aldh7A1 (106092395).
Acetaldehyde <=> Acetate. Acetaldehyde + NADP+ + H2O <=> Acetate + NADPH + H+ (R00711, EC 1.2.1.5). Catalysed by aldehyde dehydrogenase (NAD(P)+): Aldh-III (106096105).
Glycolate <=> Glyoxylate. Glycolate + NADP+ <=> Glyoxylate + NADPH + H+ (R00465, EC 1.1.1.79). Catalysed by glyoxylate/hydroxypyruvate reductase: 106089219.
Glycolate <=> Glyoxylate. Glycolate + Oxygen <=> Glyoxylate + Hydrogen peroxide (R00475, EC 1.1.3.15). Catalysed by (S)-2-hydroxy-acid oxidase: Hao (106083303).
3-Hydroxypropanoate <=> 3-Oxopropanoate. 3-Hydroxypropanoate + NAD+ <=> 3-Oxopropanoate + NADH + H+ (R01608, EC 1.1.1.59). Catalysed by 3-hydroxyisobutyrate/3-hydroxypropionate dehydrogenase: 106089156.
Succinate <=> Succinyl-CoA. ITP + Succinate + CoA <=> IDP + Orthophosphate + Succinyl-CoA (R00727, EC 6.2.1.4). Catalysed by succinyl-CoA synthetase alpha subunit: 106084206.
Fumarate + Acetoacetate <=> 4-Fumarylacetoacetate. Acetoacetate + Fumarate <=> 4-Fumarylacetoacetate + H2O (R01364, EC 3.7.1.2). Catalysed by fumarylacetoacetase: Faa (106084432).
Pyruvate <=> Phosphoenolpyruvate. ATP + Pyruvate <=> ADP + Phosphoenolpyruvate (R00200, EC 2.7.1.40). Catalysed by pyruvate kinase: 106084899, 106087041, 106087314, 106093961.
Pyruvate <=> Acetyl-CoA. Pyruvate + CoA + NAD+ <=> Acetyl-CoA + CO2 + NADH + H+ (R00209, EC 1.2.1.104). Catalysed by pyruvate dehydrogenase E1 component subunit alpha: 106087108; pyruvate dehydrogenase E1 component subunit beta: Pdhb (106095711); dihydrolipoyl dehydrogenase: 106091399; pyruvate dehydrogenase E2 component (dihydrolipoyllysine-residue acetyltransferase): muc (106090334).
Succinate semialdehyde <=> Succinate. Succinate semialdehyde + NAD+ + H2O <=> Succinate + NADH + H+ (R00713, EC 1.2.1.24). Catalysed by succinate-semialdehyde dehydrogenase: Ssadh (106080641).
L-Glutamate <=> L-Glutamine. 2 L-Glutamate + NAD+ <=> L-Glutamine + 2-Oxoglutarate + NADH + H+ (R00093, EC 1.4.1.14). Catalysed by glutamate synthase (NADH): 106092120.
L-Glutamate <=> 2-Oxoglutarate. L-Glutamate + NAD+ + H2O <=> 2-Oxoglutarate + Ammonia + NADH + H+ (R00243, EC 1.4.1.3). Catalysed by glutamate dehydrogenase (NAD(P)+): bb8, Gdh.
2-Oxoglutarate <=> Succinyl-CoA. 2-Oxoglutarate + CoA + NAD+ <=> Succinyl-CoA + CO2 + NADH + H+ (R08549, EC 1.2.1.105). Catalysed by dihydrolipoyl dehydrogenase: 106091399; 2-oxoglutarate dehydrogenase E2 component (dihydrolipoamide succinyltransferase): 106093220.
L-Glutamate <=> 4-Aminobutanoate. L-Glutamate <=> 4-Aminobutanoate + CO2 (R00261, EC 4.1.1.15). Catalysed by glutamate decarboxylase: Gad1 (106094482).
4-Aminobutanoate <=> Succinate semialdehyde. 4-Aminobutanoate + 2-Oxoglutarate <=> Succinate semialdehyde + L-Glutamate (R01648, EC 2.6.1.19). Catalysed by 4-aminobutyrate aminotransferase / (S)-3-amino-2-methylpropionate transaminase: Gabat (106084345).
L-Glutamate <=> L-Glutamyl-tRNA(Glu). tRNA(Glu) + L-Glutamate + ATP <=> L-Glutamyl-tRNA(Glu) + Diphosphate + AMP (R05578, EC 6.1.1.17). Catalysed by glutamyl-tRNA synthetase: GluRS-m (106084676); bifunctional glutamyl/prolyl-tRNA synthetase: GluProRS (106086734).
5-Aminolevulinate <=> Porphobilinogen. 2 5-Aminolevulinate <=> Porphobilinogen + 2 H2O (R00036, EC 4.2.1.24). Catalysed by porphobilinogen synthase: 106093540.
Porphobilinogen <=> Hydroxymethylbilane. 4 Porphobilinogen + H2O <=> Hydroxymethylbilane + 4 Ammonia (R00084, EC 2.5.1.61). Catalysed by hydroxymethylbilane synthase: l(3)02640 (106093435).
Hydroxymethylbilane <=> Uroporphyrinogen III. Hydroxymethylbilane <=> Uroporphyrinogen III + H2O (R03165, EC 4.2.1.75). Catalysed by uroporphyrinogen-III synthase: Uros1 (106088642).
Isocitrate <=> 2-Oxoglutarate. Isocitrate + NAD+ <=> 2-Oxoglutarate + CO2 + NADH + H+ (R00709, EC 1.1.1.41). Catalysed by isocitrate dehydrogenase (NAD+): Idh3b (106083953), 131994976.
3-Phospho-D-glycerate <=> 3-Phosphonooxypyruvate. 3-Phospho-D-glycerate + NAD+ <=> 3-Phosphonooxypyruvate + NADH + H+ (R01513, EC 1.1.1.95). Catalysed by D-3-phosphoglycerate dehydrogenase / 2-oxoglutarate reductase: 106088706.
D-Ribose 5-phosphate <=> 5-Phospho-alpha-D-ribose 1-diphosphate. ATP + D-Ribose 5-phosphate <=> AMP + 5-Phospho-alpha-D-ribose 1-diphosphate (R01049, EC 2.7.6.1). Catalysed by ribose-phosphate pyrophosphokinase: Prps (106084958).
L-2-Aminoadipate 6-semialdehyde <=> L-2-Aminoadipate. L-2-Aminoadipate 6-semialdehyde + NAD+ + H2O <=> L-2-Aminoadipate + NADH + H+ (R03102, EC 1.2.1.31). Catalysed by aldehyde dehydrogenase family 7 member A1: Aldh7A1.
L-2-Aminoadipate 6-semialdehyde <=> L-2-Aminoadipate. L-2-Aminoadipate 6-semialdehyde + NADP+ + H2O <=> L-2-Aminoadipate + NADPH + H+ (R03103, EC 1.2.1.31). Catalysed by aldehyde dehydrogenase family 7 member A1: Aldh7A1.
L-Serine <=> 5,10-Methylenetetrahydromethanopterin. L-Serine + 5,6,7,8-Tetrahydromethanopterin <=> 5,10-Methylenetetrahydromethanopterin + Glycine + H2O (R09099, EC 2.1.2.1). Catalysed by glycine hydroxymethyltransferase: Shmt.
2-Phospho-D-glycerate <=> 3-Phospho-D-glycerate (R01518, EC 5.4.2.11). Catalysed by 2,3-bisphosphoglycerate-dependent phosphoglycerate mutase: 106081867, 106083815.
alpha-D-Glucose 6-phosphate <=> beta-D-Fructose 6-phosphate (R02740, EC 5.3.1.9). Catalysed by glucose-6-phosphate isomerase: Pgi.
Homogentisate <=> 4-Maleylacetoacetate. Homogentisate + Oxygen <=> 4-Maleylacetoacetate (R02519, EC 1.13.11.5). Catalysed by homogentisate 1,2-dioxygenase: hgo (106088709).
4-Maleylacetoacetate <=> 4-Fumarylacetoacetate (R03181, EC 5.2.1.2). Catalysed by maleylacetoacetate isomerase: 106092460.
3-Fumarylpyruvate <=> Fumarate + Pyruvate. 3-Fumarylpyruvate + H2O <=> Fumarate + Pyruvate (R01085, EC 3.7.1.5). Catalysed by acylpyruvate hydrolase: 106096349.
S-(Hydroxymethyl)glutathione <=> S-Formylglutathione. S-(Hydroxymethyl)glutathione + NAD+ <=> S-Formylglutathione + NADH + H+ (R06983, EC 1.1.1.284). Catalysed by S-(hydroxymethyl)glutathione dehydrogenase / alcohol dehydrogenase: Fdh (106088305).
S-Formylglutathione <=> Formate. S-Formylglutathione + H2O <=> Formate + Glutathione (R00527, EC 3.1.2.12). Catalysed by S-formylglutathione hydrolase: 106091538.
Xanthine <=> Urate. Xanthine + NAD+ + H2O <=> Urate + NADH + H+ (R02103, EC 1.17.1.4). Catalysed by xanthine dehydrogenase/oxidase: 106082379, 106082452, 106082772, 106082773, 106082775, 106087981, 106088014, 131994852, 131995558.
Urate <=> 5-Hydroxyisourate. Urate + Oxygen + H2O <=> 5-Hydroxyisourate + Hydrogen peroxide (R02106, EC 1.7.3.3). Catalysed by urate oxidase: Uro (106083689).
5-Hydroxyisourate <=> 5-Hydroxy-2-oxo-4-ureido-2,5-dihydro-1H-imidazole-5-carboxylate. 5-Hydroxyisourate + H2O <=> 5-Hydroxy-2-oxo-4-ureido-2,5-dihydro-1H-imidazole-5-carboxylate (R06601, EC 3.5.2.17). Catalysed by 5-hydroxyisourate hydrolase: 106087409.
(S)-Allantoin <=> Allantoate. (S)-Allantoin + H2O <=> Allantoate (R02425, EC 3.5.2.5). Catalysed by allantoinase: 106083210.
Ammonia <=> L-Glutamine. ATP + L-Glutamate + Ammonia <=> ADP + Orthophosphate + L-Glutamine (R00253, EC 6.3.1.2). Catalysed by glutamine synthetase: Gs2 (106081789), 106084505, 106084515.
1,3,7-Trimethyluric acid <=> 3,6,8-Trimethylallantoin. 1,3,7-Trimethyluric acid + Oxygen + 2 H2O <=> 3,6,8-Trimethylallantoin + CO2 + Hydrogen peroxide (R07981, EC 1.7.3.3). Catalysed by urate oxidase: Uro.
3'-Phosphoadenylyl sulfate <=> Adenylyl sulfate. 3'-Phosphoadenylyl sulfate + H2O <=> Adenylyl sulfate + Orthophosphate (R00508, EC 3.1.3.7). Catalysed by 3'(2'), 5'-bisphosphate nucleotidase: 106094788; Golgi-resident PAP phosphatase: 106081999.
Sulfite <=> Sulfate. Sulfite + Oxygen + H2O <=> Sulfate + Hydrogen peroxide (R00533, EC 1.8.3.1). Catalysed by sulfite oxidase: shop (106085528).
Hydrogen sulfide <=> S-Sulfanylglutathione. Hydrogen sulfide + Glutathione + Quinone <=> S-Sulfanylglutathione + Hydroquinone (R11929, EC 1.8.5.8). Catalysed by eukaryotic sulfide quinone oxidoreductase: Sqor (106090500).
S-Sulfanylglutathione <=> Sulfite. S-Sulfanylglutathione + Oxygen + H2O <=> Glutathione + Sulfite (R08678, EC 1.13.11.18). Catalysed by sulfur dioxygenase: 106087582, sprt (106087583).
Methanethiol <=> Hydrogen sulfide. Methanethiol + Oxygen + H2O <=> Hydrogen sulfide + Formaldehyde + Hydrogen peroxide (R01851, EC 1.8.3.4). Catalysed by methanethiol oxidase: 106093894.
D-Glucose 1-phosphate <=> UDP-glucose. UTP + D-Glucose 1-phosphate <=> Diphosphate + UDP-glucose (R00289, EC 2.7.7.9). Catalysed by UTP--glucose-1-phosphate uridylyltransferase: UGP (106090077).
UDP-glucose <=> UDP-glucuronate. UDP-glucose + H2O + 2 NAD+ <=> UDP-glucuronate + 2 NADH + 2 H+ (R00286, EC 1.1.1.22). Catalysed by UDPglucose 6-dehydrogenase: sgl (106092317).
O-Phospho-L-serine <=> L-Serine. O-Phospho-L-serine + H2O <=> L-Serine + Orthophosphate (R00582, EC 3.1.3.3). Catalysed by phosphoserine phosphatase: aay (106084963).
Ethanol <=> Acetaldehyde. Ethanol + NAD+ <=> Acetaldehyde + NADH + H+ (R00754, EC 1.1.1.1). Catalysed by S-(hydroxymethyl)glutathione dehydrogenase / alcohol dehydrogenase: Fdh.
D-Fructose <=> D-Fructose 1-phosphate. ATP + D-Fructose <=> ADP + D-Fructose 1-phosphate (R00866, EC 2.7.1.3). Catalysed by ketohexokinase: 106093057.
D-Fructose 1-phosphate <=> Glycerone phosphate. D-Fructose 1-phosphate <=> Glycerone phosphate + D-Glyceraldehyde (R02568, EC 4.1.2.13). Catalysed by fructose-bisphosphate aldolase, class I: Ald1.
alpha-D-Glucose <=> beta-D-Glucose (R01602, EC 5.1.3.3). Catalysed by aldose 1-epimerase: 106087640.
beta-D-Glucose <=> beta-D-Glucose 6-phosphate. ATP + beta-D-Glucose <=> ADP + beta-D-Glucose 6-phosphate (R01600, EC 2.7.1.1). Catalysed by hexokinase: 106086660, Hex-A (106087334), 106089125.
beta-D-Glucose <=> beta-D-Glucose 6-phosphate. beta-D-Glucose + ADP <=> beta-D-Glucose 6-phosphate + AMP (R09086, EC 2.7.1.147). Catalysed by ADP-dependent glucokinase: 106093596.
alpha-D-Glucose <=> alpha-D-Glucose 6-phosphate. ATP + alpha-D-Glucose <=> ADP + alpha-D-Glucose 6-phosphate (R01786, EC 2.7.1.1). Catalysed by hexokinase: 106086660, Hex-A, 106089125.
alpha-D-Glucose <=> alpha-D-Glucose 6-phosphate. alpha-D-Glucose + ADP <=> alpha-D-Glucose 6-phosphate + AMP (R09085, EC 2.7.1.147). Catalysed by ADP-dependent glucokinase: 106093596.
D-Glucose 1-phosphate <=> alpha-D-Glucose 6-phosphate (R00959, EC 5.4.2.2). Catalysed by phosphoglucomutase: Pgm2a (106085271).
L-Threonine <=> Glycine. L-Threonine <=> Glycine + Acetaldehyde (R00751, EC 4.1.2.48). Catalysed by threonine aldolase: 106086664.
(S)-Lactate <=> Pyruvate. (S)-Lactate + NAD+ <=> Pyruvate + NADH + H+ (R00703, EC 1.1.1.27). Catalysed by L-lactate dehydrogenase: 106091893.
3-Hydroxy-3-(4-methylpent-3-en-1-yl)glutaryl-CoA <=> 7-Methyl-3-oxo-6-octenoyl-CoA. 3-Hydroxy-3-(4-methylpent-3-en-1-yl)glutaryl-CoA <=> 7-Methyl-3-oxo-6-octenoyl-CoA + Acetate (R08090, EC 4.1.3.4). Catalysed by hydroxymethylglutaryl-CoA lyase: 106093911.
O-Phospho-L-serine <=> 3-Phosphonooxypyruvate. O-Phospho-L-serine + 2-Oxoglutarate <=> 3-Phosphonooxypyruvate + L-Glutamate (R04173, EC 2.6.1.52). Catalysed by phosphoserine aminotransferase: 106087315.
trans-3-Chloro-2-propene-1-ol <=> trans-3-Chloroallyl aldehyde. trans-3-Chloro-2-propene-1-ol + NAD+ <=> trans-3-Chloroallyl aldehyde + NADH + H+ (R05233, EC 1.1.1.1). Catalysed by S-(hydroxymethyl)glutathione dehydrogenase / alcohol dehydrogenase: Fdh.
cis-3-Chloro-2-propene-1-ol <=> cis-3-Chloroallyl aldehyde. cis-3-Chloro-2-propene-1-ol + NAD+ <=> cis-3-Chloroallyl aldehyde + NADH + H+ (R05234, EC 1.1.1.1). Catalysed by S-(hydroxymethyl)glutathione dehydrogenase / alcohol dehydrogenase: Fdh.
Phenylacetaldehyde <=> Phenylacetic acid. Phenylacetaldehyde + NAD+ + H2O <=> Phenylacetic acid + NADH + H+ (R02536, EC 1.2.1.5). Catalysed by aldehyde dehydrogenase (NAD(P)+): Aldh-III.
Phenylacetaldehyde <=> Phenylacetic acid. Phenylacetaldehyde + NADP+ + H2O <=> Phenylacetic acid + NADPH + H+ (R02537, EC 1.2.1.5). Catalysed by aldehyde dehydrogenase (NAD(P)+): Aldh-III.
1-Hydroxymethylnaphthalene <=> 1-Naphthaldehyde. 1-Hydroxymethylnaphthalene + NAD+ <=> 1-Naphthaldehyde + NADH + H+ (R06917, EC 1.1.1.1). Catalysed by S-(hydroxymethyl)glutathione dehydrogenase / alcohol dehydrogenase: Fdh.
(2-Naphthyl)methanol <=> 2-Naphthaldehyde. (2-Naphthyl)methanol + NAD+ <=> 2-Naphthaldehyde + NADH + H+ (R06927, EC 1.1.1.1). Catalysed by S-(hydroxymethyl)glutathione dehydrogenase / alcohol dehydrogenase: Fdh.

## Other genes on the map
Amacr (106092032): alpha-methylacyl-CoA racemase [K01796; EC 5.1.99.4]

## Modules complete in this genome
Pentose phosphate pathway, oxidative phase, glucose-6P => ribulose-5P (M00006)
Pentose phosphate pathway, non-oxidative phase, fructose-6P => ribose-5P (M00007)
